propanoyl-CoA degradation II in an organism or community that the file does not name
Subsystem of B_wexlerae (DriesClose/Validation-PaRMMoSaHN), a genome-scale metabolic model of an organism or community that the file does not name. It holds 6 reactions and 4 genes.

1. 3-hydroxypropanoate:NAD+ oxidoreductase, EC 1.1.1.59
   NAD + Hydracrylic acid <=> H+ + NADH + 3-Oxopropanoate  (cytosol)
   Genes: KMAKEL_02405 or KMAKEL_13690 or KMAKEL_18440

2. acyl-CoA oxidase (octadecanoyl-CoA), peroxisomal, EC 1.3.3.6
   H+ + O2 + strcoa => H2O2 + (2E)-Octadecenoyl-CoA  (cytosol)
   Genes: KMAKEL_15255

3. acyl-CoA oxidase (hexadecanoyl-CoA), peroxisomal, EC 1.3.3.6
   O2 + Palmitoyl-CoA => H2O2 + (2E)-Hexadecenoyl-CoA  (cytosol)
   Genes: KMAKEL_15255

4. acyl-CoA oxidase, EC 1.3.3.6
   O2 + Myristoyl-CoA => H2O2 + (2E)-Tetradecenoyl-CoA  (cytosol)
   Genes: KMAKEL_15255

5. acyl-CoA oxidase (dodecanoyl-CoA), peroxisomal, EC 1.3.3.6
   O2 + Lauroyl-CoA => H2O2 + (2E)-Dodecenoyl-CoA  (cytosol)
   Genes: KMAKEL_15255

6. acyl-CoA oxidase (decanoyl-CoA), peroxisomal, EC 1.3.3.6
   O2 + Decanoyl-CoA => H2O2 + (2E)-Decenoyl-CoA  (cytosol)
   Genes: KMAKEL_15255

Genes: KMAKEL_02405, KMAKEL_13690, KMAKEL_18440, KMAKEL_15255